A KEGG organism pathway
Organism: Bacillus subtilis subsp. subtilis RO-NN-1 (Prokaryotes > Bacteria > Bacilli > Bacillus)
Projected from a reference pathway through KEGG orthologs, so not all of it need apply to this organism.

[Reaction sequence 1]
1. ADP => dADP. dADP + Thioredoxin disulfide + H2O <=> Thioredoxin + ADP (R02017, EC 1.17.4.1). Catalysed by ribonucleoside-diphosphate reductase alpha chain: I33_1929; ribonucleoside-diphosphate reductase beta chain: I33_1930.
2. dADP <=> dATP. ATP + dADP <=> ADP + dATP (R01137, EC 2.7.4.6). Catalysed by nucleoside-diphosphate kinase: I33_2333.
3. New starting compound: GDP => dGDP. dGDP + Thioredoxin disulfide + H2O <=> GDP + Thioredoxin (R02019, EC 1.17.4.1). Catalysed by ribonucleoside-diphosphate reductase alpha chain: I33_1929; ribonucleoside-diphosphate reductase beta chain: I33_1930.
4. dGDP <=> dGTP. ATP + dGDP <=> ADP + dGTP (R01857, EC 2.7.4.6). Catalysed by nucleoside-diphosphate kinase: I33_2333.
5. New starting compound: CDP => dCDP. dCDP + Thioredoxin disulfide + H2O <=> Thioredoxin + CDP (R02024, EC 1.17.4.1). Catalysed by ribonucleoside-diphosphate reductase alpha chain: I33_1929; ribonucleoside-diphosphate reductase beta chain: I33_1930.
6. dCDP <=> dCTP. ATP + dCDP <=> ADP + dCTP (R02326, EC 2.7.4.6). Catalysed by nucleoside-diphosphate kinase: I33_2333.
7. New starting compound: UDP <=> dUDP. dUDP + Thioredoxin disulfide + H2O <=> Thioredoxin + UDP (R02018, EC 1.17.4.1). Catalysed by ribonucleoside-diphosphate reductase alpha chain: I33_1929; ribonucleoside-diphosphate reductase beta chain: I33_1930.
8. dUDP <=> dUTP. ATP + dUDP <=> ADP + dUTP (R02331, EC 2.7.4.6). Catalysed by nucleoside-diphosphate kinase: I33_2333.

[Reaction sequence 2]
1. UDP <=> dUDP. Reaction R02018 (I33_1929, I33_1930), as in step 7 of reaction sequence 1.
2. dUDP <=> dUTP. Reaction R02331 (I33_2333), as in step 8 of reaction sequence 1.
3. dUTP => dUMP. dUTP + H2O <=> dUMP + Diphosphate (R02100, EC 3.6.1.23). Catalysed by dUTP diphosphatase: dut (I33_1972).
4. dUMP => dTMP. dUMP + 5,10-Methylenetetrahydrofolate <=> Dihydrofolate + dTMP (R02101, EC 2.1.1.45). Catalysed by thymidylate synthase: thyA (I33_1975).
5. dTMP => dTDP. ATP + dTMP <=> ADP + dTDP (R02094, EC 2.7.4.9). Catalysed by dTMP kinase: tmk (I33_0039).
6. dTDP <=> dTTP. ATP + dTDP <=> ADP + dTTP (R02093, EC 2.7.4.6). Catalysed by nucleoside-diphosphate kinase: I33_2333.

[Reaction sequence 3]
1. IMP => Xanthosine 5'-phosphate. IMP + NAD+ + H2O <=> Xanthosine 5'-phosphate + NADH + H+ (R01130, EC 1.1.1.205). Catalysed by IMP dehydrogenase: guaB (I33_0014).
2. Xanthosine 5'-phosphate => GMP. ATP + Xanthosine 5'-phosphate + Ammonia <=> AMP + Diphosphate + GMP (R01230, EC 6.3.5.2). Catalysed by GMP synthase (glutamine-hydrolysing): I33_0720. Alternatively: ATP + Xanthosine 5'-phosphate + L-Glutamine + H2O <=> AMP + Diphosphate + GMP + L-Glutamate (R01231, EC 6.3.5.2). Catalysed by GMP synthase (glutamine-hydrolysing): I33_0720.
3. GMP <=> GDP. ATP + GMP <=> ADP + GDP (R00332, EC 2.7.4.8). Catalysed by guanylate kinase: gmk (I33_1755).
4. GDP <=> GTP. ATP + GDP <=> ADP + GTP (R00330, EC 2.7.4.6). Catalysed by nucleoside-diphosphate kinase: I33_2333.

[Reaction sequence 4]
1. UMP <=> UDP. ATP + UMP <=> ADP + UDP (R00158, EC 2.7.4.22). Catalysed by uridylate kinase: pyrH (I33_1838).
2. UDP <=> UTP. ATP + UDP <=> ADP + UTP (R00156, EC 2.7.4.6). Catalysed by nucleoside-diphosphate kinase: I33_2333.
3. UTP => CTP. ATP + UTP + Ammonia <=> ADP + Orthophosphate + CTP (R00571, EC 6.3.4.2). Catalysed by CTP synthase: pyrG (I33_3860). Alternatively: ATP + UTP + L-Glutamine + H2O <=> ADP + Orthophosphate + CTP + L-Glutamate (R00573, EC 6.3.4.2). Catalysed by CTP synthase: pyrG.
4. CTP <=> CDP. ATP + CDP <=> ADP + CTP (R00570, EC 2.7.4.6). Catalysed by nucleoside-diphosphate kinase: I33_2333.

[Reaction sequence 5 (genes listed for only part of it)]
1. AMP => IMP. Reaction R00181. No gene is listed for this step.
2. IMP => Inosine. IMP + H2O <=> Inosine + Orthophosphate (R01126, EC 3.1.3.5). Catalysed by 5'-nucleotidase: I33_3337; 2',3'-cyclic-nucleotide 2'-phosphodiesterase / 3'-nucleotidase / 5'-nucleotidase: I33_0880.
3. From the substrate of step 1: AMP => Adenosine. AMP + H2O <=> Adenosine + Orthophosphate (R00183, EC 3.1.3.5). Catalysed by 5'-nucleotidase: I33_3337; 2',3'-cyclic-nucleotide 2'-phosphodiesterase / 3'-nucleotidase / 5'-nucleotidase: I33_0880.
4. Adenosine => Inosine. Adenosine + H2O <=> Inosine + Ammonia (R01560, EC 3.5.4.4). Catalysed by purine-nucleoside/S-methyl-5'-thioadenosine phosphorylase / adenosine deaminase: I33_1723.
5. Inosine <=> Hypoxanthine. Inosine + Orthophosphate <=> Hypoxanthine + alpha-D-Ribose 1-phosphate (R01863, EC 2.4.2.1). Catalysed by purine-nucleoside phosphorylase: deoD (I33_2203); purine-nucleoside/S-methyl-5'-thioadenosine phosphorylase / adenosine deaminase: I33_1723.
6. Hypoxanthine => Xanthine. Hypoxanthine + NAD+ + H2O <=> Xanthine + NADH + H+ (R01768, EC 1.17.1.4). Catalysed by xanthine dehydrogenase molybdenum-binding subunit: pucE (I33_3350), pucD (I33_3351), pucC (I33_3352).
7. Xanthine => Urate. Xanthine + NAD+ + H2O <=> Urate + NADH + H+ (R02103, EC 1.17.1.4). Catalysed by xanthine dehydrogenase molybdenum-binding subunit: pucE, pucD, pucC.

[Reaction sequence 6]
1. IMP => N6-(1,2-Dicarboxyethyl)-AMP. GTP + IMP + L-Aspartate <=> GDP + Orthophosphate + N6-(1,2-Dicarboxyethyl)-AMP (R01135, EC 6.3.4.4). Catalysed by adenylosuccinate synthase: purA (I33_4216).
2. N6-(1,2-Dicarboxyethyl)-AMP => AMP. N6-(1,2-Dicarboxyethyl)-AMP <=> Fumarate + AMP (R01083, EC 4.3.2.2). Catalysed by adenylosuccinate lyase: purB (I33_0731).
3. AMP <=> ADP. ATP + AMP <=> 2 ADP (R00127, EC 2.7.4.3). Catalysed by adenylate kinase: I33_0165.
4. ADP <=> ATP. ATP + NDP <=> ADP + Nucleoside triphosphate (R00331, EC 2.7.4.6). Catalysed by nucleoside-diphosphate kinase: I33_2333.

[Reaction sequence 7]
1. GMP => Guanosine. GMP + H2O <=> Guanosine + Orthophosphate (R01227, EC 3.1.3.5). Catalysed by 5'-nucleotidase: I33_3337; 2',3'-cyclic-nucleotide 2'-phosphodiesterase / 3'-nucleotidase / 5'-nucleotidase: I33_0880.
2. Guanosine <=> Guanine. Guanosine + Orthophosphate <=> Guanine + alpha-D-Ribose 1-phosphate (R02147, EC 2.4.2.1). Catalysed by purine-nucleoside phosphorylase: deoD; purine-nucleoside/S-methyl-5'-thioadenosine phosphorylase / adenosine deaminase: I33_1723.
3. Guanine => Xanthine. Guanine + H2O <=> Xanthine + Ammonia (R01676, EC 3.5.4.3). Catalysed by guanine deaminase: I33_1481.
4. Xanthine => Urate. Reaction R02103 (pucE, pucD, pucC), as in step 7 of reaction sequence 5.

[Further reactions]
* Adenine <=> AMP. AMP + Diphosphate <=> Adenine + 5-Phospho-alpha-D-ribose 1-diphosphate (R00190, EC 2.4.2.7). Catalysed by adenine phosphoribosyltransferase: apt (I33_2807).
* Adenine => Hypoxanthine. Adenine + H2O <=> Hypoxanthine + Ammonia (R01244, EC 3.5.4.2). Catalysed by adenine deaminase: I33_0744, ade (I33_1630).
* Hypoxanthine => IMP. IMP + Diphosphate <=> Hypoxanthine + 5-Phospho-alpha-D-ribose 1-diphosphate (R01132, EC 2.4.2.8). Catalysed by hypoxanthine phosphoribosyltransferase: hpt (I33_0082).
* GMP => IMP. IMP + Ammonia + NADP+ <=> GMP + NADPH + H+ (R01134, EC 1.7.1.7). Catalysed by GMP reductase: guaC (I33_3306).
* Deoxyguanosine => dGMP. ATP + Deoxyguanosine <=> ADP + dGMP (R01967, EC 2.7.1.113). Catalysed by deoxyguanosine kinase: I33_0021.
* dGMP => Deoxyguanosine. dGMP + H2O <=> Deoxyguanosine + Orthophosphate (R01968, EC 3.1.3.5). Catalysed by 5'-nucleotidase: I33_3337; 2',3'-cyclic-nucleotide 2'-phosphodiesterase / 3'-nucleotidase / 5'-nucleotidase: I33_0880.
* Deoxyguanosine <=> Guanine. Deoxyguanosine + Orthophosphate <=> Guanine + 2-Deoxy-D-ribose 1-phosphate (R01969, EC 2.4.2.1). Catalysed by purine-nucleoside phosphorylase: deoD.
* Guanine => GMP. GMP + Diphosphate <=> Guanine + 5-Phospho-alpha-D-ribose 1-diphosphate (R01229, EC 2.4.2.22, 2.4.2.8). Catalysed by hypoxanthine phosphoribosyltransferase: hpt; xanthine phosphoribosyltransferase: xpt (I33_2267).
* dGMP <=> dGDP. ATP + dGMP <=> ADP + dGDP (R02090, EC 2.7.4.8). Catalysed by guanylate kinase: gmk.
* Uracil => UMP. UMP + Diphosphate <=> Uracil + 5-Phospho-alpha-D-ribose 1-diphosphate (R00966, EC 2.4.2.9). Catalysed by uracil phosphoribosyltransferase: upp (I33_3832); pyrimidine operon attenuation protein / uracil phosphoribosyltransferase: I33_1734.
* UMP => Uridine. UMP + H2O <=> Uridine + Orthophosphate (R00963, EC 3.1.3.5). Catalysed by 5'-nucleotidase: I33_3337; 2',3'-cyclic-nucleotide 2'-phosphodiesterase / 3'-nucleotidase / 5'-nucleotidase: I33_0880.
* Uridine => UMP. ATP + Uridine <=> ADP + UMP (R00964, EC 2.7.1.48). Catalysed by uridine kinase: udk (I33_2775).
* Uridine => UMP. GTP + Uridine <=> GDP + UMP (R00968, EC 2.7.1.48). Catalysed by uridine kinase: udk.
* Uridine <=> Uracil. Uridine + Orthophosphate <=> Uracil + alpha-D-Ribose 1-phosphate (R01876, EC 2.4.2.2). Catalysed by pyrimidine-nucleoside phosphorylase: I33_4108.
* CMP => Cytidine. CMP + H2O <=> Cytidine + Orthophosphate (R00511, EC 3.1.3.5). Catalysed by 5'-nucleotidase: I33_3337; 2',3'-cyclic-nucleotide 2'-phosphodiesterase / 3'-nucleotidase / 5'-nucleotidase: I33_0880.
* Cytidine => CMP. ATP + Cytidine <=> ADP + CMP (R00513, EC 2.7.1.48). Catalysed by uridine kinase: udk.
* CMP <=> CDP. ATP + CMP <=> ADP + CDP (R00512, EC 2.7.4.25). Catalysed by CMP/dCMP kinase: cmk (I33_2351).
* Cytidine => CMP. GTP + Cytidine <=> GDP + CMP (R00517, EC 2.7.1.48). Catalysed by uridine kinase: udk.
* Cytidine => Uridine. Cytidine + H2O <=> Uridine + Ammonia (R01878, EC 3.5.4.5). Catalysed by cytidine deaminase: cdd (I33_2614).
* Cytidine <=> Cytosine. Cytidine + Orthophosphate <=> Cytosine + alpha-D-Ribose 1-phosphate (R02296, EC 2.4.2.2). Catalysed by pyrimidine-nucleoside phosphorylase: I33_4108.
* dCMP => dUMP. dCMP + H2O <=> dUMP + Ammonia (R01663, EC 3.5.4.12). Catalysed by dCMP deaminase: comEB (I33_2645).
* dUMP => dUDP. ATP + dUMP <=> ADP + dUDP (R02098, EC 2.7.4.9). Catalysed by dTMP kinase: tmk.
* dUMP => Deoxyuridine. dUMP + H2O <=> Deoxyuridine + Orthophosphate (R02102, EC 3.1.3.5). Catalysed by 5'-nucleotidase: I33_3337; 2',3'-cyclic-nucleotide 2'-phosphodiesterase / 3'-nucleotidase / 5'-nucleotidase: I33_0880.
* Deoxyuridine => dUMP. ATP + Deoxyuridine <=> ADP + dUMP (R02099, EC 2.7.1.21). Catalysed by thymidine kinase: I33_3850.
* dCMP => Deoxycytidine. dCMP + H2O <=> Deoxycytidine + Orthophosphate (R01664, EC 3.1.3.5). Catalysed by 5'-nucleotidase: I33_3337; 2',3'-cyclic-nucleotide 2'-phosphodiesterase / 3'-nucleotidase / 5'-nucleotidase: I33_0880.
* Deoxycytidine => dCMP. ATP + Deoxycytidine <=> ADP + dCMP (R01666, EC 2.7.1.74). Catalysed by deoxyadenosine/deoxycytidine kinase: I33_0020.
* dCMP <=> dCDP. ATP + dCMP <=> ADP + dCDP (R01665, EC 2.7.4.25). Catalysed by CMP/dCMP kinase: cmk.
* Deoxycytidine => Deoxyuridine. Deoxycytidine + H2O <=> Deoxyuridine + Ammonia (R02485, EC 3.5.4.5). Catalysed by cytidine deaminase: cdd.
* dTMP => Thymidine. dTMP + H2O <=> Thymidine + Orthophosphate (R01569, EC 3.1.3.5). Catalysed by 5'-nucleotidase: I33_3337; 2',3'-cyclic-nucleotide 2'-phosphodiesterase / 3'-nucleotidase / 5'-nucleotidase: I33_0880.
* Thymidine => dTMP. ATP + Thymidine <=> ADP + dTMP (R01567, EC 2.7.1.21). Catalysed by thymidine kinase: I33_3850.
* Thymidine <=> Thymine. Thymidine + Orthophosphate <=> Thymine + 2-Deoxy-D-ribose 1-phosphate (R01570, EC 2.4.2.2). Catalysed by pyrimidine-nucleoside phosphorylase: I33_4108.
* dTTP => dTMP. dTTP + H2O <=> dTMP + Diphosphate (R11323, EC 3.6.1.-). Catalysed by nucleoside triphosphate pyrophosphatase: maf (I33_2854).
* Adenosine <=> Adenine. Adenosine + Orthophosphate <=> Adenine + alpha-D-Ribose 1-phosphate (R01561, EC 2.4.2.1). Catalysed by purine-nucleoside phosphorylase: deoD; purine-nucleoside/S-methyl-5'-thioadenosine phosphorylase / adenosine deaminase: I33_1723.
* Xanthine => Xanthosine 5'-phosphate. Xanthosine 5'-phosphate + Diphosphate <=> Xanthine + 5-Phospho-alpha-D-ribose 1-diphosphate (R02142, EC 2.4.2.22, 2.4.2.8). Catalysed by hypoxanthine phosphoribosyltransferase: hpt; xanthine phosphoribosyltransferase: xpt.
* Xanthosine 5'-phosphate => Xanthosine. Xanthosine 5'-phosphate + H2O <=> Xanthosine + Orthophosphate (R02719, EC 3.1.3.5). Catalysed by 5'-nucleotidase: I33_3337; 2',3'-cyclic-nucleotide 2'-phosphodiesterase / 3'-nucleotidase / 5'-nucleotidase: I33_0880.
* Xanthosine <=> Xanthine. Xanthosine + Orthophosphate <=> Xanthine + alpha-D-Ribose 1-phosphate (R02297, EC 2.4.2.1). Catalysed by purine-nucleoside phosphorylase: deoD.
* UTP => UMP. UTP + H2O <=> UMP + Diphosphate (R00662, EC 3.6.1.-). Catalysed by nucleoside triphosphate pyrophosphatase: maf.
* CTP => CMP. CTP + H2O <=> CMP + Diphosphate (R00515, EC 3.6.1.-). Catalysed by nucleoside triphosphate pyrophosphatase: maf.
* XTP => Xanthosine 5'-phosphate. XTP + H2O <=> Xanthosine 5'-phosphate + Diphosphate (R02720, EC 3.6.1.66). Catalysed by XTP/dITP diphosphohydrolase: rdgB (I33_2889).
* dIDP <=> dITP. ATP + dIDP <=> ADP + dITP (R03530, EC 2.7.4.6). Catalysed by nucleoside-diphosphate kinase: I33_2333.
* dITP => 2'-Deoxyinosine 5'-phosphate. dITP + H2O <=> 2'-Deoxyinosine 5'-phosphate + Diphosphate (R03531, EC 3.6.1.66). Catalysed by XTP/dITP diphosphohydrolase: rdgB.
* 2'-Deoxyinosine 5'-phosphate => Deoxyinosine. 2'-Deoxyinosine 5'-phosphate + H2O <=> Deoxyinosine + Orthophosphate (R12958, EC 3.1.3.5). Catalysed by 5'-nucleotidase: I33_3337; 2',3'-cyclic-nucleotide 2'-phosphodiesterase / 3'-nucleotidase / 5'-nucleotidase: I33_0880.
* Deoxyinosine <=> Hypoxanthine. Deoxyinosine + Orthophosphate <=> Hypoxanthine + 2-Deoxy-D-ribose 1-phosphate (R02748, EC 2.4.2.1). Catalysed by purine-nucleoside phosphorylase: deoD.
* IDP <=> ITP. ATP + IDP <=> ADP + ITP (R00722, EC 2.7.4.6). Catalysed by nucleoside-diphosphate kinase: I33_2333.
* dAMP <=> dADP. ATP + dAMP <=> ADP + dADP (R01547, EC 2.7.4.3). Catalysed by adenylate kinase: I33_0165.
* dAMP => Deoxyadenosine. dAMP + H2O <=> Deoxyadenosine + Orthophosphate (R02088, EC 3.1.3.5). Catalysed by 5'-nucleotidase: I33_3337; 2',3'-cyclic-nucleotide 2'-phosphodiesterase / 3'-nucleotidase / 5'-nucleotidase: I33_0880.
* Deoxyadenosine => dAMP. ATP + Deoxyadenosine <=> ADP + dAMP (R02089, EC 2.7.1.76). Catalysed by deoxyadenosine/deoxycytidine kinase: I33_0020.
* Deoxyadenosine <=> Adenine. Deoxyadenosine + Orthophosphate <=> Adenine + 2-Deoxy-D-ribose 1-phosphate (R02557, EC 2.4.2.1). Catalysed by purine-nucleoside phosphorylase: deoD.

This pathway is Nucleotide metabolism - Bacillus subtilis subsp. subtilis RO-NN-1.
KEGG pathway bsr01232
Class: Pathway map

[Modules complete in this genome]
* Adenine ribonucleotide biosynthesis, IMP => ADP,ATP (M00049)
* Guanine ribonucleotide biosynthesis, IMP => GDP,GTP (M00050)
* Pyrimidine ribonucleotide biosynthesis, UMP => UDP/UTP,CDP/CTP (M00052)
* Deoxyribonucleotide biosynthesis, ADP/GDP/CDP/UDP => dATP/dGTP/dCTP/dUTP (M00053)
* Pyrimidine deoxyribonucleotide biosynthesis, UDP => dTTP (M00938)
* Guanine ribonucleotide degradation, GMP => Urate (M00959)
* Adenine ribonucleotide degradation, AMP => Urate (M00958)
